Alanine and Aspartate Metabolism in an organism or community that the file does not name
Subsystem of 947_or_mb1_mdr_rdr_dp_mb2_lib_bz_fix (JorgeAEP/JorgeEspejel_MasterThesis), a genome-scale metabolic model of an organism or community that the file does not name. It holds 7 reactions and 11 genes.
The model file names no subsystems; reactions are grouped by the subsystem or pathway that their identifiers have in BiGG, VMH, KEGG or MetaCyc, so a group may be only a fragment of its pathway.

reaction | equation | compartment | EC | gene rule | PMID
Alanine racemase | L-Alanine <-> D-Alanine | cytosol | 5.1.1.1 | BCAAOG_01739 or BCAAOG_02453 | -
D-Amino acid dehydrogenase | D-Alanine + FAD + H2O -> FADH2 + Ammonium + Pyruvate | cytosol | 1.4.99.1 | BCAAOG_00587 | -
L-alanine transaminase | 2-Oxoglutarate + L-Alanine <-> L-Glutamate + Pyruvate | cytosol | 2.6.1.2 | BCAAOG_00775 | -
Aspartate transaminase | 2-Oxoglutarate + L-Aspartate <-> L-Glutamate + Oxaloacetate | cytosol | 2.6.1.1 | BCAAOG_01766 | -
L-asparaginase | L-Asparagine + H2O -> L-Aspartate + Ammonium | cytosol | 3.5.1.1, 3.5.1.38, 3.5.5.4 | BCAAOG_00751 | -
Asparagine synthase (glutamine-hydrolysing) | L-Aspartate + ATP + L-Glutamine + H2O -> AMP + L-Asparagine + L-Glutamate + H+ + Diphosphate | cytosol | 6.3.5.4 | BCAAOG_01128 or BCAAOG_01140 or BCAAOG_03215 or BCAAOG_03294 | -
L-aspartate oxidase | L-Aspartate + H2O + O2 -> Hydrogen peroxide + Ammonium + Oxaloacetate | cytosol | 1.4.3.16, 1.4.3.2 | BCAAOG_01745 | -

Genes: BCAAOG_01739, BCAAOG_02453, BCAAOG_00775, BCAAOG_00751, BCAAOG_01128, BCAAOG_01140, BCAAOG_03215, BCAAOG_03294, BCAAOG_01745, BCAAOG_01766, BCAAOG_00587